KBase model GCF_000270285.1: Transport, extracellular
Organism: Eggerthella sp. YY7918
3 reactions and 2 genes.
The model file names no subsystems; reactions are grouped by the subsystem or pathway that their identifiers have in BiGG, VMH, KEGG or MetaCyc, so a group may be only a fragment of its pathway.

1. Na+/Proline-L symporter
   L-Proline [extracellular space] + Na+ [extracellular space] <=> L-Proline [cytosol] + Na+ [cytosol]
   Genes: EGYY_RS00565

2. phosphate transport in/out via three Na+ symporter, EC 2.A.58.-.-
   Phosphate [extracellular space] + 3 Na+ [extracellular space] <=> Phosphate [cytosol] + 3 Na+ [cytosol]
   Genes: EGYY_RS11130

3. calcium transport in/out via proton antiporter, EC 2.A.19.-.-
   Ca2+ [extracellular space] + H+ [cytosol] => Ca2+ [cytosol] + H+ [extracellular space]

Genes: EGYY_RS00565, EGYY_RS11130